Amino sugar and nucleotide sugar metabolism in Methanococcus maripaludis X1
Subsystem of KBase model GCF_000220645.1, a genome-scale metabolic model of Methanococcus maripaludis X1. It holds 8 reactions and 4 genes.
The model file names no subsystems; reactions are grouped by the subsystem or pathway that their identifiers have in BiGG, VMH, KEGG or MetaCyc, so a group may be only a fragment of its pathway.

1. Acetyl-CoA:D-glucosamine-1-phosphate N-acetyltransferase, EC 2.3.1.157
   Acetyl-CoA + D-Glucosamine1-phosphate → CoA + H+ + N-Acetyl-D-glucosamine1-phosphate  (cytosol)
   Genes: glmU

2. UTP:N-acetyl-alpha-D-glucosamine-1-phosphate uridylyltransferase, EC 2.7.7.23
   UTP + N-Acetyl-D-glucosamine1-phosphate ⇌ PPi + UDP-N-acetylglucosamine  (cytosol)
   Genes: glmU

3. UDP-N-acetyl-D-glucosamine 2-epimerase, EC 3.2.1.183, 5.1.3.14
   H2O + UDP-N-acetylglucosamine → UDP + N-Acetyl-D-mannosamine  (cytosol)
   Genes: wecB

4. UDP-N-acetyl-D-glucosamine 4-epimerase, EC 5.1.3.2, 5.1.3.7
   UDP-N-acetylglucosamine ⇌ UDP-N-acetyl-D-galactosamine  (cytosol)
   Genes: GYY_RS06120

5. UDP-N-acetyl-D-glucosamine 2-epimerase, EC 5.1.3.14
   UDP-N-acetylglucosamine ⇌ UDP-N-acetyl-D-mannosamine  (cytosol)
   Genes: wecB

6. Phosphoenolpyruvate:UDP-N-acetyl-D-glucosamine 1-carboxyvinyl-transferase, EC 2.5.1.7
   UDP-N-acetylglucosamine + Phosphoenolpyruvate → Phosphate + UDP-N-acetylglucosamine enolpyruvate  (cytosol)

7. UDP-N-acetylmuramate:NADP+ oxidoreductase, EC 1.1.1.158, 1.3.1.98
   NADPH + H+ + UDP-N-acetylglucosamine enolpyruvate → NADP + UDP-MurNAc  (cytosol)

8. D-Glucosamine 1-phosphate 1,6-phosphomutase, EC 5.4.2.10
   D-Glucosamine1-phosphate ⇌ D-Glucosamine phosphate  (cytosol)
   Genes: glmM

Genes: wecB, GYY_RS06120, glmU, glmM